Inositol phosphate metabolism in Lactobacillus paracasei BD II
Subsystem of AGORA2 Lactobacillus paracasei BD II, a genome-scale metabolic model of Lactobacillus paracasei BD II, version 2.01. It holds 10 reactions and 11 genes.
Reactions are grouped by the subsystem they have in other AGORA2 strains.

- ATP + myo-inositol 1,3,4,6-tetrakisphosphate(8-) -> ADP + H+ + myo-inositol 1,3,4,5,6-pentakisphosphate(10-) in the cytoplasm. ATP:1D-Myo-Inositol-1, 3, 4, 6-Tetrakisphosphate 5-Phosphotransferase (EC 2.7.1.140), encoded by LCBD_RS03620 or WP_012491154.1.
- H2O + 1D-myo-inositol 1-phosphate(2-) -> myo-inositol + phosphate in the cytoplasm. Myo-Inositol 1-Phosphatase (EC 3.1.3.25), encoded by LCBD_RS07480.
- myo-inositol + NAD+ -> 2-Inosose + H+ + NADH in the cytoplasm. inositol 2 dehydrogenase (EC 1.1.1.18), encoded by LCBD_RS01095 or WP_003562987.1 or WP_003568835.1.
- 2-Inosose -> D-2,3-Diketo 4-deoxy-epi-inositol + H2O in the cytoplasm. 2-Inosose dehydratase (EC 4.2.1.44), encoded by LCBD_RS01100.
- D-2,3-Diketo 4-deoxy-epi-inositol + H2O -> 2-deoxy-5-keto-D-gluconic acid + H+ in the cytoplasm. D-2,3-Diketo 4-deoxy-epi-inositol dehydratase (EC 3.7.1), encoded by LCBD_RS01085.
- 5-Deoxy glucuronic acid <-> 2-deoxy-5-keto-D-gluconic acid in the cytoplasm. 5-deoxy-glucuronate isomerase (EC 5.3.1.-) (EC 5.3.1.30), encoded by LCBD_RS01075 or WP_003573132.1.
- ATP + 2-deoxy-5-keto-D-gluconic acid -> ADP + 6-phosphonato-5-dehydro-2-deoxy-D-gluconate(3-) + H+ in the cytoplasm. 2-Deoxy-5-Keto-D-gluconate kinase (EC 2.7.1.92), encoded by LCBD_RS01080 and (LCBD_RS01075 or WP_003573132.1).
- D-2,3-Diketo 4-deoxy-epi-inositol + H2O -> 5-Deoxy glucuronic acid + H+ in the cytoplasm. D-2,3-Dikety 4-deoxy-epi-inisitol dehydratase (EC 3.7.1.22), encoded by LCBD_RS01085.
- H2O + 1D-myo-inositol 3-phosphate(2-) -> myo-inositol + phosphate in the cytoplasm. Myo-Inositol 3-Phosphatase (EC 3.1.3.25), encoded by LCBD_RS07480.
- H2O + 1D-myo-inositol 4-phosphate(2-) -> myo-inositol + phosphate in the cytoplasm. Myo-Inositol 4-Phosphatase (EC 3.1.3.25), encoded by LCBD_RS07480.

Genes: LCBD_RS01100, LCBD_RS01075, WP_003573132.1, LCBD_RS01080, LCBD_RS01085, LCBD_RS03620, WP_012491154.1, LCBD_RS01095, WP_003562987.1, WP_003568835.1, LCBD_RS07480